A KEGG organism pathway
Organism: Bacillus thuringiensis serovar thuringiensis IS5056 (Prokaryotes > Bacteria > Bacilli > Bacillus)
Genes are placed on KEGG's reference pathway by orthology. The organism may not use every step.
Only part of this genome's gene assignments is listed here.

Reactions
Uroporphyrinogen III => Precorrin 2. 2 S-Adenosyl-L-methionine + Uroporphyrinogen III <=> 2 S-Adenosyl-L-homocysteine + Precorrin 2 (R03194, EC 2.1.1.107). Catalysed by uroporphyrinogen III methyltransferase / synthase: H175_ch2113.
(S)-4-Amino-5-oxopentanoate => 5-Aminolevulinate. 5-Aminolevulinate <=> (S)-4-Amino-5-oxopentanoate (R02272, EC 5.4.3.8). Catalysed by glutamate-1-semialdehyde 2,1-aminomutase: H175_ch0456, H175_ch4544.
Hydroxymethylbilane => Uroporphyrinogen III. Hydroxymethylbilane <=> Uroporphyrinogen III + H2O (R03165, EC 4.2.1.75). Catalysed by uroporphyrinogen III methyltransferase / synthase: H175_ch2113.
Coproporphyrinogen III => Protoporphyrinogen IX. Coproporphyrinogen III + 2 S-Adenosyl-L-methionine <=> Protoporphyrinogen IX + 2 CO2 + 2 L-Methionine + 2 5'-Deoxyadenosine (R06895, EC 1.3.98.3). Catalysed by oxygen-independent coproporphyrinogen III oxidase: H175_ch0853.
Fe-coproporphyrin III => Heme. Fe-coproporphyrin III + 2 Hydrogen peroxide <=> Heme + 2 CO2 + 4 H2O (R11522, EC 1.3.98.5). Catalysed by hydrogen peroxide-dependent heme synthase: H175_ch5519.
Fe2+ => Fe3+. Oxygen + 4 Fe2+ + 4 H+ <=> 4 Fe3+ + 2 H2O (R00078, EC 1.16.3.1). Catalysed by bacterioferritin: H175_ch0952.
Heme => 5-Oxo-delta-bilirubin + Fe2+. Heme + 5 Reduced acceptor + 4 Oxygen <=> 5-Oxo-delta-bilirubin + Fe2+ + Formaldehyde + 5 Acceptor + 4 H2O (R10468, EC 1.14.99.48). Catalysed by heme oxygenase (staphylobilin-producing): H175_ch3021.

Name of this pathway: Porphyrin metabolism - Bacillus thuringiensis serovar thuringiensis IS5056
KEGG pathway btht00860
Class: Metabolism > Metabolism of cofactors and vitamins

Porphyrins are a group of chemical compounds with the backbone ring structure consisting of four linked pyrrole units. Metal complexes of porphyrins, as well as those of corrinoids with the one-carbon shorter ring structure, play important biological roles. They include iron-containing heme, magnesium-containing chlorophyll, nickel-containing coenzyme F430 and cobalt-containing cobamide (such as vitamin B12 coenzyme) as shown in this map.
